Cardiolipin Biosynthesis CL(i-12:0/16:0/i-16:0/18:2(9Z,11Z)) (SMP0235291)

Organism: Homo sapiens
Category: Metabolite Pathway / Metabolic

Description:
Cardiolipin (CL) is an important component of the inner mitochondrial membrane where it constitutes about 20% of the total lipid composition. It is essential for the optimal function of numerous enzymes that are involved in mitochondrial energy metabolism (Wikipedia). Cardiolipin biosynthesis occurs mainly in the mitochondria, but there also exists an alternative synthesis route for CDP-diacylglycerol that takes place in the endoplasmic reticulum. This second route may supplement this pathway. All membrane-localized enzymes are coloured dark green in the image. First, dihydroxyacetone phosphate (or glycerone phosphate) from glycolysis is used by the cytosolic enzyme glycerol-3-phosphate dehydrogenase [NAD(+)] to synthesize sn-glycerol 3-phosphate. Second, the mitochondrial outer membrane enzyme glycerol-3-phosphate acyltransferase esterifies an acyl-group to the sn-1 position of sn-glycerol 3-phosphate to form 1-acyl-sn-glycerol 3-phosphate (lysophosphatidic acid or LPA). Third, the enzyme 1-acyl-sn-glycerol-3-phosphate acyltransferase converts LPA into phosphatidic acid (PA or 1,2-diacyl-sn-glycerol 3-phosphate) by esterifying an acyl-group to the sn-2 position of the glycerol backbone. PA is then transferred to the inner mitochondrial membrane to continue cardiolipin synthesis. Fourth, magnesium-dependent phosphatidate cytidylyltransferase catalyzes the conversion of PA into CDP-diacylglycerol. Fifth, CDP-diacylglycerol--glycerol-3-phosphate 3-phosphatidyltransferase synthesizes phosphatidylglycerophosphate (PGP). Sixth, phosphatidylglycerophosphatase and protein-tyrosine phosphatase dephosphorylates PGP to form phosphatidylglycerol (PG). Last, cardiolipin synthase catalyzes the synthesis of cardiolipin by transferring a phosphatidyl group from a second CDP-diacylglycerol to PG. It requires a divalent metal cation cofactor.

Proteins:
Glycerol-3-phosphate dehydrogenase [NAD(+)], cytoplasmic (GPD1, P21695); 1-Acyl-sn-glycerol-3-phosphate acyltransferase epsilon (AGPAT5, Q9NUQ2); Phosphatidate cytidylyltransferase 2 (CDS2, O95674); CDP-diacylglycerol--glycerol-3-phosphate 3-phosphatidyltransferase, mitochondrial (PGS1, Q32NB8); Phosphatidylglycerophosphatase and protein-tyrosine phosphatase 1 (PTPMT1, Q8WUK0); Cardiolipin synthase (CRLS1, Q9UJA2); Glycerol-3-phosphate acyltransferase

Genes in the diagram:
GPAM

Metabolites:
CDP-DG(i-16:0/18:2(9Z,11Z)); Coenzyme A; Cytidine monophosphate; Cytidine triphosphate; Dihydroxyacetone phosphate; Glycerol 3-phosphate; Hydrogen Ion; Isododecanoyl-CoA; LysoPA(i-12:0/0:0); NAD; NADH; PG(16:0/16:0); Phosphate; Pyrophosphate; Water

Reactions among these elements:
1. Dihydroxyacetone phosphate + NADH => Glycerol 3-phosphate + NAD; catalyst: Glycerol-3-phosphate dehydrogenase [NAD(+)], cytoplasmic (GPD1)
2. Isododecanoyl-CoA + Glycerol 3-phosphate => Coenzyme A + LysoPA(i-12:0/0:0); catalyst: Glycerol-3-phosphate acyltransferase (GPAM)

References:
PMID 16678169, PMID 21173190, PMID 22409430, PMID 16460752, PMID 24549054, PMID 7772607, PMID 14702039, PMID 17974005